A KEGG organism pathway
Organism: Corynebacterium diphtheriae VA01 (Prokaryotes > Bacteria > Actinomycetota > Corynebacterium)
Projected from a reference pathway through KEGG orthologs, so not all of it need apply to this organism.

Reaction sequence 1:
Step 1: L-Aspartate => 4-Phospho-L-aspartate. ATP + L-Aspartate <=> ADP + 4-Phospho-L-aspartate (R00480, EC 2.7.2.4). Catalysed by aspartate kinase: lysC (CDVA01_0176).
Step 2: 4-Phospho-L-aspartate => L-Aspartate 4-semialdehyde. L-Aspartate 4-semialdehyde + Orthophosphate + NADP+ <=> 4-Phospho-L-aspartate + NADPH + H+ (R02291, EC 1.2.1.11). Catalysed by aspartate-semialdehyde dehydrogenase: CDVA01_0179.
Step 3: L-Aspartate 4-semialdehyde <=> L-Homoserine. L-Homoserine + NAD+ <=> L-Aspartate 4-semialdehyde + NADH + H+ (R01773, EC 1.1.1.3). Catalysed by homoserine dehydrogenase: hom (CDVA01_0907). Alternatively: L-Homoserine + NADP+ <=> L-Aspartate 4-semialdehyde + NADPH + H+ (R01775, EC 1.1.1.3). Catalysed by homoserine dehydrogenase: hom.
Step 4: L-Homoserine => O-Phospho-L-homoserine. ATP + L-Homoserine <=> ADP + O-Phospho-L-homoserine (R01771, EC 2.7.1.39). Catalysed by homoserine kinase: thrB (CDVA01_0908).
Step 5: O-Phospho-L-homoserine => L-Threonine. O-Phospho-L-homoserine + H2O <=> L-Threonine + Orthophosphate (R01466, EC 4.2.3.1). Catalysed by threonine synthase: thrC (CDVA01_1525).

Reaction sequence 2:
Step 1: 3-Phospho-D-glycerate <=> 3-Phosphonooxypyruvate. 3-Phospho-D-glycerate + NAD+ <=> 3-Phosphonooxypyruvate + NADH + H+ (R01513, EC 1.1.1.95). Catalysed by D-3-phosphoglycerate dehydrogenase / 2-oxoglutarate reductase: serA (CDVA01_0977).
Step 2: 3-Phosphonooxypyruvate <=> O-Phospho-L-serine. O-Phospho-L-serine + 2-Oxoglutarate <=> 3-Phosphonooxypyruvate + L-Glutamate (R04173, EC 2.6.1.52). Catalysed by phosphoserine aminotransferase: serC (CDVA01_0670).
Step 3: O-Phospho-L-serine => L-Serine. O-Phospho-L-serine + H2O <=> L-Serine + Orthophosphate (R00582, EC 3.1.3.3). Catalysed by phosphoserine phosphatase: serB (CDVA01_1710).

Reaction sequence 3:
Step 1: Choline => Betaine aldehyde. Choline + Acceptor <=> Betaine aldehyde + Reduced acceptor (R01025, EC 1.1.99.1). Catalysed by choline dehydrogenase: betA (CDVA01_2014).
Step 2: Betaine aldehyde => Betaine. Betaine aldehyde + NAD+ + H2O <=> Betaine + NADH + 2 H+ (R02565, EC 1.2.1.8). Catalysed by betaine-aldehyde dehydrogenase: gbsA (CDVA01_2012). Alternatively: Betaine aldehyde + NADP+ + H2O <=> Betaine + NADPH + 2 H+ (R02566, EC 1.2.1.8). Catalysed by betaine-aldehyde dehydrogenase: gbsA.

Further reactions:
Glycine <=> L-Serine. 5,10-Methylenetetrahydrofolate + Glycine + H2O <=> Tetrahydrofolate + L-Serine (R00945, EC 2.1.2.1). Catalysed by glycine hydroxymethyltransferase: glyA (CDVA01_0805).
L-Serine => Pyruvate. L-Serine <=> Pyruvate + Ammonia (R00220, EC 4.3.1.17, 4.3.1.19). Catalysed by L-serine dehydratase: sdaB (CDVA01_1226), sdaA (CDVA01_0379); threonine dehydratase: ilvA (CDVA01_1453).
Dihydrolipoylprotein => Lipoylprotein. Dihydrolipoylprotein + NAD+ <=> Lipoylprotein + NADH + H+ (R03815, EC 1.8.1.4). Catalysed by dihydrolipoyl dehydrogenase: lpd (CDVA01_0260).
L-Threonine => 2-Oxobutanoate. L-Threonine <=> 2-Oxobutanoate + Ammonia (R00996, EC 4.3.1.19). Catalysed by threonine dehydratase: ilvA.
L-Serine => L-Tryptophan. L-Serine + Indoleglycerol phosphate <=> L-Tryptophan + D-Glyceraldehyde 3-phosphate + H2O (R02722, EC 4.2.1.20). Catalysed by tryptophan synthase alpha chain: trpA (CDVA01_2176); tryptophan synthase beta chain: trpB1 (CDVA01_2166), trpB2 (CDVA01_2175).
D-Glycerate => 2-Phospho-D-glycerate. D-Glycerate + ATP <=> 2-Phospho-D-glycerate + ADP (R08572, EC 2.7.1.165). Catalysed by glycerate 2-kinase: CDVA01_1423.
2-Phospho-D-glycerate <=> 3-Phospho-D-glycerate (R01518, EC 5.4.2.11). Catalysed by 2,3-bisphosphoglycerate-dependent phosphoglycerate mutase: gpmA (CDVA01_0282).

Compounds on the reference map, across all species:
CO2; Ammonia; Pyruvate; Glycine; Glyoxylate; L-Aspartate; L-Serine; L-Tryptophan; L-Cysteine; Tetrahydrofolate; 2-Oxobutanoate; Choline; 5,10-Methylenetetrahydrofolate; Hydroxypyruvate; L-Threonine; 3-Phospho-D-glycerate; Sarcosine; D-Glycerate; L-Homoserine; Creatine; 5-Aminolevulinate; L-Aspartate 4-semialdehyde; Methylglyoxal; Betaine aldehyde; Guanidinoacetate; 2-Phospho-D-glycerate; Betaine; D-Serine; 1,3-Diaminopropane; O-Phospho-L-serine; N,N-Dimethylglycine; O-Phospho-L-homoserine; [Protein]-S8-aminomethyldihydrolipoyllysine; Aminoacetone; Lipoylprotein; L-Cystathionine; Phosphatidylserine; Dihydrolipoylprotein; 4-Phospho-L-aspartate; (R)-1-Aminopropan-2-ol; 3-Phosphonooxypyruvate; L-2,4-Diaminobutanoate; L-2-Amino-3-oxobutanoic acid; L-Allothreonine; Ectoine; N(gamma)-Acetyldiaminobutyrate; 5-Hydroxyectoine; N(alpha)-Acetyl-L-2,4-diaminobutyrate

Name of this pathway: Glycine, serine and threonine metabolism - Corynebacterium diphtheriae VA01
KEGG pathway cdv00260
Class: Metabolism > Amino acid metabolism

Serine is derived from 3-phospho-D-glycerate, an intermediate of glycolysis, and glycine is derived from serine. Threonine is an essential amino acid, which animals cannot synthesize. In bacteria and plants, threonine is derived from aspartate.

Modules complete in this genome:
Serine biosynthesis, glycerate-3P => serine (M00020)
Threonine biosynthesis, aspartate => homoserine => threonine (M00018)
Betaine biosynthesis, choline => betaine (M00555)

Related pathways:
Glycolysis / Gluconeogenesis; Citrate cycle (TCA cycle); Purine metabolism; Alanine, aspartate and glutamate metabolism; Cysteine and methionine metabolism; Valine, leucine and isoleucine biosynthesis; Lysine biosynthesis; Arginine and proline metabolism; Cyanoamino acid metabolism; D-Amino acid metabolism; Glycerophospholipid metabolism; Sphingolipid metabolism; Pyruvate metabolism; Glyoxylate and dicarboxylate metabolism; Propanoate metabolism; Methane metabolism; Porphyrin metabolism; Sulfur metabolism
